One carbon pool by folate in Providencia stuartii
Subsystem of 588.252 (emmamglass/ProbioticsAndWomensHealth), a genome-scale metabolic model of Providencia stuartii. It holds 14 reactions and 18 genes.
The model file names no subsystems; reactions are grouped by the subsystem or pathway that their identifiers have in BiGG, VMH, KEGG or MetaCyc, so a group may be only a fragment of its pathway.
Gene identifiers with a prefix, such as lpil:LIP_0154, appear to be sequence matches in KEGG and can belong to other species.

reaction | equation | compartment | EC | gene rule | PMID
5-Formyltetrahydrofolate Cyclo-Ligase | 5-Formyltetrahydrofolate + ATP => 5-10-Methenyltetrahydrofolate + ADP + Phosphate | cytosol | 6.3.3.2 | lpil:LIP_0154 or pvc:G3341_06190 | -
N2-Formyl-N1-(5-phospho-D-ribosyl)glycinamide formyltransferase | Tetrahydrofolate + N-Formyl-GAR + 2 H+ <=> H2O + 5-10-Methenyltetrahydrofolate + GAR | cytosol | 2.1.2.2 | pvc:G3341_09320 or pvc:G3341_04870 | -
Methenyltetrahydrofolate Cyclohydrolase | H+ + 10-Formyltetrahydrofolate <=> H2O + 5-10-Methenyltetrahydrofolate | cytosol | 3.5.4.9 | pvc:G3341_05445 | -
Methylenetetrahydrofolate Dehydrogenase (Nadp+) | NADPH + 5-10-Methenyltetrahydrofolate <=> NADP + 5-10-Methylenetetrahydrofolate | cytosol | 1.5.1.5 | pvc:G3341_05445 | -
5-Methyltetrahydrofolate:Nad+ Oxidoreductase | 5-10-Methylenetetrahydrofolate + NADH + H+ <=> 5-Methyltetrahydrofolate + NAD | cytosol | 1.5.1.20 | bbar:RHAL1_02630 or pvc:G3341_18845 or pvc:G3341_02835 | -
5,10-methylenetetrahydrofolate reductase (FADH)-(NADP) | NADPH + H+ + 5-10-Methylenetetrahydrofolate <=> NADP + 5-Methyltetrahydrofolate | cytosol | 1.5.1.20 | bbar:RHAL1_02630 or pvc:G3341_18845 or pvc:G3341_02835 | -
RXN-6321 | H+ + 5-Formyltetrahydrofolate => H2O + 5-10-Methenyltetrahydrofolate | cytosol | 2.1.2.10 | pvc:G3341_06225 or halr:EFA46_005105 | -
10-Formyltetrahydrofolate:L-methionyl-tRNA N-formyltransferase | L-Methionyl-tRNA + 10-Formyltetrahydrofolate <=> N-Formylmethionyl-tRNA + H+ + Tetrahydrofolate | cytosol | 2.1.2.9 | exm:U719_10860 or srg:XF24_00311 or eat:EAT1b_2867 or pvc:G3341_18515 | -
5,6,7,8-Tetrahydrofolate:Nadp+ Oxidoreductase | Folate + 2 NADPH + 2 H+ <=> 2 NADP + Tetrahydrofolate | cytosol | 1.5.1.3 | pvc:G3341_15855 or ag:CAA79767 or ag:CAA25445 or this:HZT40_08735 | -
5,6,7,8-tetrahydrofolate:NADP+ oxidoreductase | NADP + Tetrahydrofolate <=> NADPH + H+ + Dihydrofolate | cytosol | 1.5.1.3 | pvc:G3341_15855 or ag:CAA79767 or ag:CAA25445 or this:HZT40_08735 | -
Dihydrofolate:NAD+ oxidoreductase | Dihydrofolate + NAD <=> NADH + H+ + Folate | cytosol | 1.5.1.3 | pvc:G3341_15855 or ag:CAA79767 or ag:CAA25445 or this:HZT40_08735 | -
5,6,7,8-Tetrahydrofolate:NAD+ oxidoreductase | 2 NAD + Tetrahydrofolate <=> 2 NADH + 2 H+ + Folate | cytosol | 1.5.1.3 | pvc:G3341_15855 or ag:CAA79767 or ag:CAA25445 or this:HZT40_08735 | -
Dihydrofolate:NADP+ oxidoreductase | NADP + Dihydrofolate <=> NADPH + H+ + Folate | cytosol | 1.5.1.3 | pvc:G3341_15855 or ag:CAA79767 or ag:CAA25445 or this:HZT40_08735 | -
5,6,7,8-Tetrahydrofolate:NAD+ oxidoreductase | NADH + H+ + Dihydrofolate <=> NAD + Tetrahydrofolate | cytosol | 1.5.1.3 | pvc:G3341_15855 or ag:CAA79767 or ag:CAA25445 or this:HZT40_08735 | -

Genes: lpil:LIP_0154, pvc:G3341_06190, pvc:G3341_09320, pvc:G3341_04870, bbar:RHAL1_02630, pvc:G3341_18845, pvc:G3341_02835, pvc:G3341_15855, ag:CAA79767, ag:CAA25445, this:HZT40_08735, pvc:G3341_05445, pvc:G3341_06225, halr:EFA46_005105, exm:U719_10860, srg:XF24_00311, eat:EAT1b_2867, pvc:G3341_18515